One subsystem of AGORA2 Bacillus cereus VD156, a genome-scale metabolic model of Bacillus cereus VD156, version 2.01: 4 reactions and 1 gene.

reaction | equation | compartment | EC | gene rule | PMID
1,7-dimethylxanthine:oxygen oxidoreductase | H2O + O2 + Paraxanthine → 1,7-Dimethyluric acid + Hydrogen peroxide | cytosol | - | WP_000940062.1 | -
1-methylxanthine:oxygen oxidoreductase | 1-Methylxanthine + H2O + O2 → 1-Methyluric acid + Hydrogen peroxide | cytosol | - | WP_000940062.1 | -
3,7-dimethylxanthine:oxygen oxidoreductase | 3,7-Dimethylxanthine + H2O + O2 → 3,7-Dimethyluric acid + Hydrogen peroxide | cytosol | - | WP_000940062.1 | -
7-methylxanthine:oxygen oxidoreductase | 7-Methylxanthine + H2O + O2 → 7-Methyluric acid + Hydrogen peroxide | cytosol | - | WP_000940062.1 | -

Subsystem: Caffeine metabolism